Arginine and proline metabolism in Coprococcus catus GD/7
Subsystem of Path2Models BMID000000142522, a genome-scale metabolic model of Coprococcus catus GD/7. It holds 34 reactions and 25 genes.
The model assigns no subsystems; reactions are grouped by the KEGG pathway of their KEGG reaction, so a group may be only a fragment of its pathway. Arrows are two-way because the pipeline did not curate directions.

1. 2-(Nomega-L-arginino)succinate arginine-lyase (fumarate-forming), EC 4.3.2.1
   L-argininium(1+) + fumarate(2-) <-> (N(omega)-L-arginino)succinate(1-)  (intracellular)
   Genes: CC1_34310

2. L-Citrulline:L-aspartate ligase (AMP-forming), EC 6.3.4.5
   H(+) + diphosphate(3-) + AMP + (N(omega)-L-arginino)succinate(1-) <-> L-citrulline zwitterion + ATP + L-aspartate(1-)  (intracellular)
   Genes: CC1_23180

3. Carbamoyl-phosphate:L-ornithine carbamoyltransferase, EC 2.1.3.3
   H(+) + L-citrulline zwitterion + phosphate <-> L-ornithinium(1+) + carbamoyl phosphate(2-)  (intracellular)
   Genes: CC1_29550

4. L-Arginine amidinohydrolase, EC 3.5.3.1
   H2O + L-argininium(1+) <-> L-ornithinium(1+) + urea  (intracellular)
   Genes: CC1_14300

5. N2-Acetyl-L-ornithine:L-glutamate N-acetyltransferase, EC 2.3.1.35
   L-ornithinium(1+) + N-acetyl-L-glutamate(2-) <-> N(2)-acetyl-L-ornithine zwitterion + L-glutamate  (intracellular)
   Genes: CC1_23150

6. N2-Acetyl-L-ornithine:2-oxoglutarate aminotransferase, EC 2.6.1.11
   2-oxoglutarate + N(2)-acetyl-L-ornithine zwitterion <-> 2-acetamido-5-oxopentanoate + L-glutamate  (intracellular)
   Genes: CC1_23130

7. N-acetyl-L-glutamate-5-semialdehyde:NADP+ 5-oxidoreductase (phosphrylating), EC 1.2.1.38
   H(+) + N-acetyl-L-gamma-glutamyl phosphate(3-) + NADPH <-> 2-acetamido-5-oxopentanoate + NADP(+) + phosphate  (intracellular)
   Genes: CC1_23170

8. L-Glutamate:NADP+ oxidoreductase (deaminating), EC 1.4.1.13, 1.4.1.2, 1.4.1.3, 1.4.1.4
   H2O + NADP(+) + L-glutamate <-> H(+) + NH4(+) + 2-oxoglutarate + NADPH  (intracellular)
   Genes: CC1_01340 or CC1_15910 or CC1_31980 or CC1_32680

9. L-erythro-4-hydroxyglutamate:2-oxoglutarate aminotransferase, EC 2.6.1.1, 2.6.1.23
   2-oxoglutarate + 4-hydroxy-L-glutamate(1-) <-> L-glutamate + D-4-hydroxy-2-oxoglutarate  (intracellular)
   Genes: CC1_31980

10. D-4-Hydroxy-2-oxoglutarate glyoxylate-lyase, EC 4.1.1.3, 4.1.2.14, 4.1.3.16
   pyruvate + glyoxylate <-> D-4-hydroxy-2-oxoglutarate  (intracellular)
   Genes: CC1_18390 or CC1_18410

11. D-Aspartate:2-oxoglutarate aminotransferase, EC 2.6.1.21
   4-hydroxy-L-glutamate(1-) + oxaloacetate <-> D-4-hydroxy-2-oxoglutarate + D-aspartate(1-)  (intracellular)
   Genes: CC1_31980

12. L-Glutamate:ammonia ligase (ADP-forming), EC 6.3.1.2
   H(+) + L-glutamine zwitterion + ADP + phosphate <-> NH4(+) + ATP + L-glutamate  (intracellular)
   Genes: CC1_17920 or CC1_32380

13. acetyl-CoA:L-glutamate N-acetyltransferase, EC 2.1.4.1, 2.3.1.1
   H(+) + CoA + N-acetyl-L-glutamate(2-) <-> acetyl-CoA(4-) + L-glutamate  (intracellular)
   Genes: CC1_23150

14. ATP:L-glutamate 5-phosphotransferase, EC 2.7.2.11
   ATP + L-glutamate <-> L-gamma-glutamyl phosphate(2-) + ADP  (intracellular)
   Genes: CC1_17870

15. L-glutamate-5-semialdehyde:NADP+ 5-oxidoreductase (phosphorylating), EC 1.2.1.41
   H(+) + L-gamma-glutamyl phosphate(2-) + NADPH <-> L-glutamic 5-semialdehyde zwitterion + NADP(+) + phosphate  (intracellular)
   Genes: CC1_17900

16. L-Proline:NADP+ 5-oxidoreductase, EC 1.5.1.2
   2 H(+) + (S)-1-pyrroline-5-carboxylate + NADPH <-> L-proline + NADP(+)  (intracellular)
   Genes: CC1_19140

17. trans-4-Hydroxy-L-proline:NADP+ 5-oxidoreductase, EC 1.5.1.12, 1.5.1.2
   H(+) + H(+) + NADPH + 1-pyrroline-3-hydroxy-5-carboxylate <-> NADP(+) + trans-4-hydroxy-L-proline zwitterion  (intracellular)
   Genes: CC1_19140

18. trans-4-Hydroxy-L-proline:NAD+ 5-oxidoreductase, EC 1.5.1.12, 1.5.1.2
   H(+) + H(+) + NADH(2-) + 1-pyrroline-3-hydroxy-5-carboxylate <-> NAD(+) + trans-4-hydroxy-L-proline zwitterion  (intracellular)
   Genes: CC1_19140

19. trans-4-Hydroxy-L-proline:(acceptor) oxidoreductase, EC 1.5.-.-, 1.5.1.12, 1.5.99.8
   H(+) + FADH2 + 1-pyrroline-3-hydroxy-5-carboxylate <-> trans-4-hydroxy-L-proline zwitterion + FAD  (intracellular)
   Genes: CC1_19140

20. L-Proline:NAD+ 5-oxidoreductase, EC 1.5.1.2, 1.5.99.8
   H(+) + H(+) + NADH(2-) + (S)-1-pyrroline-5-carboxylate <-> L-proline + NAD(+)  (intracellular)
   Genes: CC1_19140

21. L-glutamate:NAD+ oxidoreductase (deaminating), EC 1.4.1.2, 1.4.1.3, 1.4.1.4
   H2O + NAD(+) + L-glutamate <-> H(+) + NADH(2-) + NH4(+) + 2-oxoglutarate  (intracellular)
   Genes: CC1_01340 or CC1_15910 or CC1_31980 or CC1_32680

22. ATP:carbamate phosphotransferase, EC 2.7.2.2
   2 H(+) + carbamoyl phosphate(2-) + ADP <-> CO(2) + NH4(+) + ATP  (intracellular)
   Genes: CC1_06260

23. N-Carbamoylputrescine amidohydrolase, EC 3.5.1.53
   2 H(+) + N-carbamoylputrescinium(1+) + H2O <-> putrescine + CO(2) + NH4(+)  (intracellular)
   Genes: CC1_03170

24. carboxyspermidine carboxy-lyase (spermidine-forming), EC 4.1.1.-, 4.1.1.96
   H(+) + carboxyspermidine <-> spermidine(3+) + CO(2)  (intracellular)
   Genes: CC1_03150

25. carboxynorspermidine carboxy-lyase (norspermidine-forming), EC 4.1.1.-, 4.1.1.96
   H(+) + carboxynorspermidine <-> CO(2) + bis(3-azaniumylpropyl)azanium  (intracellular)
   Genes: CC1_03150

26. Carbon-dioxide:ammonia ligase (ADP-forming,carbamate-phosphorylating), EC 6.3.4.16
   3 H(+) + carbamoyl phosphate(2-) + 2 ADP + phosphate <-> CO(2) + NH4(+) + H2O + 2 ATP  (intracellular)
   Genes: CC1_06260

27. Agmatine iminohydrolase, EC 3.5.3.12
   H2O + agmatinium(2+) <-> N-carbamoylputrescinium(1+) + NH4(+)  (intracellular)
   Genes: CC1_03160

28. L-Glutamine amidohydrolase, EC 1.4.1.13, 1.4.7.1, 3.5.1.2, 3.5.1.38, 4.3.3.6, 6.3.5.4, 6.3.5.5
   H2O + L-glutamine zwitterion <-> NH4(+) + L-glutamate  (intracellular)
   Genes: CC1_17920 or CC1_32380

29. S-adenosylmethioninamine:putrescine 3-aminopropyltransferase, EC 2.5.1.16
   H(+) + spermidine(3+) + 5'-S-methyl-5'-thioadenosine <-> putrescine + S-adenosylmethioninaminium  (intracellular)
   Genes: CC1_03130

30. S-adenosylmethioninamine:spermidine 3-aminopropyltransferase, EC 2.5.1.16, 2.5.1.22
   H(+) + 5'-S-methyl-5'-thioadenosine + spermine(4+) <-> spermidine(3+) + S-adenosylmethioninaminium  (intracellular)
   Genes: CC1_03130

31. L-proline:(acceptor) oxidoreductase, EC 1.5.99.8
   H(+) + AH2 + (S)-1-pyrroline-5-carboxylate <-> L-proline + an oxidized electron acceptor  (intracellular)
   Genes: CC1_19140

32. N2-Acetyl-L-ornithine amidohydrolase, EC 3.5.1.14, 3.5.1.16
   H2O + N(2)-acetyl-L-ornithine zwitterion <-> L-ornithinium(1+) + acetate  (intracellular)
   Genes: CC1_23150

33. ATP:N-acetyl-L-glutamate 5-phosphotransferase, EC 2.7.2.8
   ATP + N-acetyl-L-glutamate(2-) <-> N-acetyl-L-gamma-glutamyl phosphate(3-) + ADP  (intracellular)
   Genes: CC1_23140

34. Creatinine amidohydrolase, EC 3.5.2.10
   creatinine + H2O <-> creatine zwitterion  (intracellular)
   Genes: CC1_13600